One subsystem of AGORA2 Enterococcus faecalis SF1592, a genome-scale metabolic model of Enterococcus faecalis SF1592, version 2.01: 11 reactions and 11 genes.

1. acyl-carrier protein synthase, EC 2.7.8.7
   apoprotein + CoA -> acyl carrier protein + H+ + adenosine 3,5-bismonophosphate(4-)  (cytosol)
   Genes: UCY_RS08565

2. 3-methyl-2-oxobutanoate hydroxymethyltransferase, EC 2.1.2.11
   3-methyl-2-oxobutanoate + H2O + 5,10-Methylenetetrahydrofolate -> 2-Dehydropantoate + 5,6,7,8-Tetrahydrofolate  (cytosol)
   Genes: 1158630.3.1775.peg

3. 2-dehydropantoate 2-reductase, EC 1.1.1.169
   2-Dehydropantoate + H+ + NADPH -> NADP+ + (R)-Pantoate  (cytosol)
   Genes: 1158630.3.1571.peg or 1158630.3.2210.peg

4. pantothenate synthase, EC 6.3.2.1
   beta-alanine + ATP + (R)-Pantoate -> AMP + H+ + (R)-Pantothenate + Diphosphate  (cytosol)
   Genes: 1158630.3.1774.peg

5. Pantothenate Kinase, EC 2.7.1.33
   ATP + (R)-Pantothenate -> D-4-Phosphopantothenate + ADP + H+  (cytosol)
   Genes: 1158630.3.207_7.peg

6. Phosphopantothenate-Cysteine Ligase, EC 6.3.2.-, 6.3.2.5
   D-4-Phosphopantothenate + ATP + L-cysteine -> N-((R)-4-Phosphopantothenoyl)-L-cysteine + AMP + H+ + Diphosphate  (cytosol)
   Genes: UCY_RS16605

7. Phosphopantothenoylcysteine Decarboxylase, EC 4.1.1.36
   N-((R)-4-Phosphopantothenoyl)-L-cysteine + H+ -> CO2 + Pantetheine 4-phosphate  (cytosol)
   Genes: 1158630.3.2371.peg

8. Phosphopantetheine Adenylyltransferase (Ec 2.7.7.3)
   ATP + H+ + Pantetheine 4-phosphate -> Dephospho-CoA + Diphosphate  (cytosol)
   Genes: 1158630.3.2216_15.peg

9. Dephospho Coenzyme A Kinase, EC 2.7.1.24
   ATP + Dephospho-CoA -> ADP + CoA + H+  (cytosol)
   Genes: 1158630.3.828_12.peg

10. ATP:Pantothenate 4-Phosphotransferase, EC 2.7.1.33
   ATP + pantetheine <-> ADP + H+ + Pantetheine 4-phosphate  (cytosol)
   Genes: 1158630.3.207_7.peg

11. (R)-4-Phosphopantothenate:L-Cysteine Ligase Ec:6.3.2.5
   D-4-Phosphopantothenate + CTP + L-cysteine -> N-((R)-4-Phosphopantothenoyl)-L-cysteine + CMP + H+ + Diphosphate  (cytosol)
   Genes: 1158630.3.2370.peg

Genes: UCY_RS08565, 1158630.3.828_12.peg, 1158630.3.1571.peg, 1158630.3.2210.peg, 1158630.3.1775.peg, 1158630.3.1774.peg, 1158630.3.207_7.peg, 1158630.3.2371.peg, UCY_RS16605, 1158630.3.2216_15.peg, 1158630.3.2370.peg

Subsystem: CoA synthesis